Tropane, piperidine and pyridine alkaloid biosynthesis in Rubrobacter xylanophilus (strain DSM 9941 / NBRC 16129)
Subsystem of Path2Models BMID000000141687, a genome-scale metabolic model of Rubrobacter xylanophilus (strain DSM 9941 / NBRC 16129). It holds 3 reactions and 2 genes.
The model assigns no subsystems; reactions are grouped by the KEGG pathway of their KEGG reaction, so a group may be only a fragment of its pathway. Arrows are two-way because the pipeline did not curate directions.

- 2-oxoglutarate + L-phenylalanine ⇌ keto-phenylpyruvate + L-glutamate in the intracellular. L-Phenylalanine:2-oxoglutarate aminotransferase (EC 2.6.1.1, 2.6.1.24, 2.6.1.42, 2.6.1.5, 2.6.1.57, 2.6.1.58, 2.6.1.60, 2.6.1.7, 2.6.1.9), encoded by Rxyl_0726 or MetaCyc_GH8O_844_MONOMER.
- pyruvate + L-phenylalanine ⇌ keto-phenylpyruvate + L-alanine zwitterion in the intracellular. L-phenylalanine:pyruvate aminotransferase (EC 2.6.1.58), encoded by Rxyl_0726.
- H(+) + H2O + L-1-piperideine-6-carboxylate ⇌ allysine zwitterion in the intracellular. (S)-2-Amino-6-oxohexanoate hydro-lyase (spontaneous) (EC 1.4.1.18), no gene assigned.